One subsystem of Ruminococcus_gnavus (ChildrenGutMicrobialGEMs), a genome-scale metabolic model of Mediterraneibacter gnavus: 14 reactions.

- ATP + D-Lyxulose <=> ADP + D-Xylulose5-phosphate in the cyrosol. ATP:D-xylulose 5-phosphotransferase (EC 2.7.1.17), no gene assigned.
- L-ribulose-5-phosphate <=> D-Xylulose5-phosphate in the cyrosol. L-ribulose-5-phosphate 4-epimerase (EC 5.1.3.4), no gene assigned.
- ATP + L-Ribulose <=> ADP + L-ribulose-5-phosphate in the cyrosol. ATP:L-ribulose 5-phosphotransferase (EC 2.7.1.16), no gene assigned.
- D-Galacturonate <=> D-Tagaturonate in the cyrosol. D-Galacturonate ketol-isomerase (EC 5.3.1.12), no gene assigned.
- NAD + D-Altronate <=> H+ + NADH + D-Tagaturonate in the cyrosol. D-Altronate:NAD+ 3-oxidoreductase (EC 1.1.1.58), no gene assigned.
- D-Altronate => H2O + 2-keto-3-deoxygluconate in the cyrosol. D-Altronate hydro-lyase (EC 4.2.1.7), no gene assigned.
- D-Mannonate => H2O + 2-keto-3-deoxygluconate in the cyrosol. D-mannonate hydro-lyase (EC 4.2.1.8), no gene assigned.
- ATP + D-Ribulose <=> ADP + D-Ribulose5-phosphate in the cyrosol. ATP:D-ribulose 5-phosphotransferase (EC 2.7.1.16), no gene assigned.
- ATP + L-Lyxulose <=> ADP + L-Xylulose 1-phosphate in the cyrosol. ATP:L-rhamnulose 1-phosphotransferase (EC 2.7.1.5), no gene assigned.
- NAD + D-Mannonate <=> H+ + NADH + D-Fructuronate in the cyrosol. D-Mannonate:NAD+ 5-oxidoreductase (EC 1.1.1.57), no gene assigned.
- Glucuronate <=> D-Fructuronate in the cyrosol. D-Glucuronate ketol-isomerase (EC 5.3.1.12), no gene assigned.
- NAD + 3-Dehydro-L-gulonate <=> H+ + NADH + 2,3-Dioxo-L-gulonate in the cyrosol. 3-Dehydro-L-gulonate:NAD+ 2-oxidoreductase (EC 1.1.1.130), no gene assigned.
- NADP + 3-Dehydro-L-gulonate <=> H+ + NADPH + 2,3-Dioxo-L-gulonate in the cyrosol. 3-Dehydro-L-gulonate:NADP+ 2-oxidoreductase (EC 1.1.1.130), no gene assigned.
- NADP + L-Lyxitol <=> H+ + NADPH + L-Arabinose in the cyrosol. L-Arabitol:NADP+ 1-oxidoreductase (EC 1.1.1.21), no gene assigned.

Subsystem: Pentose and glucuronate interconversions